One subsystem of Path2Models BMID000000141773, a genome-scale metabolic model of Leifsonia xyli subsp. xyli (strain CTCB07): 7 reactions and 4 genes.
The model assigns no subsystems; reactions are grouped by the KEGG pathway of their KEGG reaction, so a group may be only a fragment of its pathway. Arrows are two-way because the pipeline did not curate directions.

1. D-glyceraldehyde-3-phosphate aldose-ketose-isomerase, EC 5.3.1.1
   glycerone phosphate <=> D-glyceraldehyde 3-phosphate  (intracellular)
   Genes: Lxx11540
   KEGG R01015

2. 1D-myo-Inositol 3-phosphate phosphohydrolase, EC 3.1.3.25
   H2O + 1D-myo-inositol 3-phosphate(2-) <=> myo-inositol + phosphate  (intracellular)
   Genes: Lxx02030
   KEGG R01187

3. myo-Inositol:NAD+ 2-oxidoreductase, EC 1.1.1.18
   H(+) + NADH(2-) + 2,4,6/3,5-pentahydroxycyclohexanone <=> myo-inositol + NAD(+)  (intracellular)
   Genes: Lxx24320
   KEGG R01183

4. 1D-myo-Inositol 4-phosphate phosphohydrolase, EC 3.1.3.25
   H2O + 1D-myo-inositol 4-phosphate(2-) <=> myo-inositol + phosphate  (intracellular)
   Genes: Lxx02030
   KEGG R01186

5. 1D-myo-Inositol 1-phosphate phosphohydrolase, EC 3.1.3.25
   H2O + 1D-myo-inositol 1-phosphate(2-) <=> myo-inositol + phosphate  (intracellular)
   Genes: Lxx02030
   KEGG R01185

6. D-chiro-inositol:NAD+ oxidoreductase, EC 1.1.1.18, 1.1.1.n6
   H(+) + NADH(2-) + 2D-2,3,5/4,6-pentahydroxycyclohexanone <=> 1D-chiro-inositol + NAD(+)  (intracellular)
   Genes: Lxx24320
   KEGG R09951

7. 2,4,6/3,5-Pentahydroxycyclohexanone hydro-lyase, EC 4.2.1.44
   H(+) + 3D-3,5/4-trihydroxycyclohexane-1,2-dione + H2O <=> 2,4,6/3,5-pentahydroxycyclohexanone  (intracellular)
   Genes: Lxx24330
   KEGG R02782

Subsystem: Inositol phosphate metabolism